One subsystem of 1262872.0 (lanl/friendlyNets), a genome-scale metabolic model of Dorea sp. CAG:105: 14 reactions and 13 genes.
The model file names no subsystems; reactions are grouped by the subsystem or pathway that their identifiers have in BiGG, VMH, KEGG or MetaCyc, so a group may be only a fragment of its pathway.

1. N-Ribosylnicotinamide:orthophosphate ribosyltransferase, EC 2.4.2.1
   N-Ribosylnicotinamide + Phosphate ⇌ H+ + Nicotinamide + Ribose 1-phosphate  (cytosol)
   Genes: CCX75630.1 or CCX75803.1

2. Nicotinamide amidohydrolase, EC 3.5.1.19, 3.5.1.4
   Nicotinamide + H2O → Niacin + NH3  (cytosol)
   Genes: CCX75471.1

3. nicotinic acid mononucleotide pyrophosphorylase, EC 2.4.2.11, 6.3.4.21
   H2O + ATP + PRPP + Niacin → ADP + Phosphate + PPi + H+ + Nicotinate ribonucleotide  (cytosol)
   Genes: CCX75004.1

4. Nicotinamide-D-ribonucleotide amidohydrolase, EC 3.5.1.42
   Nicotinamide ribonucleotide + H2O ⇌ Nicotinate ribonucleotide + NH3  (cytosol)
   Genes: CCX72959.1

5. ATP:nicotinamide-nucleotide adenylyltransferase, EC 2.7.7.1, 2.7.7.18
   ATP + Nicotinate ribonucleotide ⇌ Deamido-NAD + PPi  (cytosol)
   Genes: CCX73514.1

6. deamido-NAD+:ammonia ligase (AMP-forming), EC 6.3.1.5, 6.3.5.1
   ATP + NH3 + Deamido-NAD → NAD + PPi + AMP + 2 H+  (cytosol)
   Genes: CCX74342.1

7. Nicotinate D-ribonucleotide:diphosphate phosphoribosyltransferase, EC 2.4.2.11
   PPi + Nicotinate ribonucleotide ⇌ PRPP + Niacin  (cytosol)
   Genes: CCX75004.1

8. Nicotinate-nucleotide:pyrophosphate phosphoribosyltransferase (carboxylating), EC 2.4.2.19
   H+ + PRPP + Quinolinate → CO2 + PPi + Nicotinate ribonucleotide  (cytosol)
   Genes: CCX76172.1

9. Nicotinate D-ribonucleoside:orthophosphate ribosyltransferase, EC 2.4.2.1
   Nicotinate D-ribonucleoside + Phosphate ⇌ H+ + Niacin + Ribose 1-phosphate  (cytosol)
   Genes: CCX75630.1

10. NAD+ phosphohydrolase, EC 3.6.1.22, 3.6.1.9
   H2O + NAD → AMP + 2 H+ + Nicotinamide ribonucleotide  (cytosol)
   Genes: CCX75534.1

11. ATP:nicotinamide-nucleotide adenylyltransferase, EC 2.7.7.1, 2.7.7.18
   ATP + Nicotinamide ribonucleotide → NAD + PPi  (cytosol)
   Genes: CCX73514.1 or CCX73368.1

12. ATP:NAD+ 2'-phosphotransferase, EC 2.7.1.23
   ATP + NAD → NADP + ADP + H+  (cytosol)
   Genes: CCX75505.1

13. L-aspartate:oxygen oxidoreductase, EC 1.4.3.16
   O2 + L-Aspartate → H2O2 + H+ + Iminoaspartate  (cytosol)
   Genes: CCX76171.1

14. glycerone phosphate:iminosuccinate alkyltransferase (cyclizing), EC 2.5.1.72
   Glycerone-phosphate + Iminoaspartate → Quinolinate + 2 H2O + Phosphate  (cytosol)
   Genes: CCX76170.1

Genes: CCX76170.1, CCX72959.1, CCX76172.1, CCX75471.1, CCX73514.1, CCX75630.1, CCX75803.1, CCX73368.1, CCX75004.1, CCX75534.1, CCX75505.1, CCX76171.1, CCX74342.1

Subsystem: Nicotinate and nicotinamide metabolism